One subsystem of YL58 (AGStecher/OMM12-Resource), a genome-scale metabolic model of Blautia producta: 9 reactions and 5 genes.

1. Amylomaltase (maltotriose), EC 2.4.1.25, 2.4.1.3
   Maltose + Amylotriose <-> D-Glucose + Maltotetraose  (cytosol)
   Genes: QQQ92200_1 or QQQ93827_1

2. Amylomaltase (maltotetraose), EC 2.4.1.25, 2.4.1.3
   Maltose + Maltotetraose <-> D-Glucose + Maltopentaose  (cytosol)
   Genes: QQQ92200_1 or QQQ93827_1

3. Amylomaltase (maltopentaose), EC 2.4.1.25, 2.4.1.3
   Maltose + Maltopentaose <-> D-Glucose + Maltohexaose  (cytosol)
   Genes: QQQ92200_1 or QQQ93827_1

4. Amylomaltase (maltohexaose), EC 2.4.1.25, 2.4.1.3
   Maltose + Maltohexaose <-> D-Glucose + Maltoheptaose  (cytosol)
   Genes: QQQ92200_1 or QQQ93827_1

5. alpha or beta glcosidase (acting on maltotridecaose), EC 3.2.1.1
   Maltotridecaose-e0 + 6 H2O -> D-Glucose + 6 Maltose  (extracellular space)
   Genes: QQQ94843_1 or QQQ95342_1

6. alpha or beta glcosidase (acting on maltooctaose), EC 3.2.1.1
   3 H2O + Maltooctaose-e0 -> 4 Maltose  (extracellular space)
   Genes: QQQ94843_1 or QQQ95342_1

7. alpha or beta glcosidase (acting on maltohexose), EC 3.2.1.1
   2 H2O + Maltohexaose-e0 -> 3 Maltose  (extracellular space)
   Genes: QQQ94843_1 or QQQ95342_1

8. alpha or beta glcosidase (acting on maltoundecaose), EC 3.2.1.1
   5 H2O + Maltoundecaose-e0 -> D-Glucose + 5 Maltose  (extracellular space)
   Genes: QQQ94843_1 or QQQ95342_1

9. debranching enzyme, glycogen α-1,6-glucanohydrolase, EC 3.2.1.68
   H2O + Glycogen -> Maltose + Amylotriose  (extracellular space)
   Genes: QQQ93503_1

Subsystem: starch degradation II